MD2 (SystemsBioinformatics/pub-data): Riboflavin Metabolism
Organism: an organism or community that the file does not name
3 reactions and 2 genes.

reaction | equation | compartment | EC | gene rule | PMID
GTPCII: GTP cyclohydrolase II | GTP + 3 H2O → 2 5 Diamino 6 hydroxy 4 5 phosphoribosylamino pyrimidine + Formate + 2 H+ + Diphosphate | cytosol | - | BP3484 | -
DHPPDA: Diaminohydroxyphosphoribosylaminopyrimidine deaminase | 2 5 Diamino 6 hydroxy 4 5 phosphoribosylamino pyrimidine + H2O + H+ → 5-Amino-6-(5'-phosphoribosylamino)uracil + Ammonium | cytosol | - | BP2948 | -
APRAUR: 5-amino-6-(5-phosphoribosylamino)uracil reductase | 5-Amino-6-(5'-phosphoribosylamino)uracil + H+ + NADPH → 5-Amino-6-(5'-phosphoribitylamino)uracil + NADP+ | cytosol | 1.1.1.193 | BP2948 | -

Genes: BP2948, BP3484